One subsystem of Prokaryote_Universal (emmamglass/reconstructor), a genome-scale metabolic model of an organism or community that the file does not name: 3 reactions.
The model file names no subsystems; reactions are grouped by the subsystem or pathway that their identifiers have in BiGG, VMH, KEGG or MetaCyc, so a group may be only a fragment of its pathway.

- NADPH + O2 + 2 H+ + 4-Hydroxybenzoate + HBr <-> 2 H2O + NADP + 3-bromo-4-hydroxybenzoate in the cytosol. rxn47165_c, no gene assigned.
- NADPH + O2 + 3 H+ + HBr + 3-bromo-4-hydroxybenzoate <-> 2 H2O + NADP + CO2 + 2,4-Dibromophenol in the cytosol. rxn40969_c, no gene assigned.
- NADPH + O2 + H+ + HBr + 2,4-Dibromophenol <-> 2 H2O + NADP + 2,4,6-Tribromophenol in the cytosol. rxn48302_c, no gene assigned.

Subsystem: polybrominated phenols biosynthesis